AGORA2 Helicobacter pylori 83: Biotin metabolism
Organism: Helicobacter pylori 83
8 reactions and 8 genes.
Reactions are grouped by the subsystem they have in other AGORA2 strains.

1. 8-amino-7-oxononanoate synthase (AOXSr), EC 2.3.1.47
   L-alanine + H+ + Pimeloyl-CoA <-> 8-Amino-7-oxononanoate + CO2 + CoA  (cytoplasm)

2. adenosylmethionine-8-amino-7-oxononanoate transaminase (AMAOTr), EC 2.6.1.62
   8-Amino-7-oxononanoate + S-Adenosyl-L-methionine <-> S-Adenosyl-4-methylthio-2-oxobutanoate + 7,8-Diaminononanoate  (cytoplasm)
   Genes: 585538.3.1055.peg

3. dethiobiotin synthase (DBTS), EC 6.3.3.3
   ATP + CO2 + 7,8-Diaminononanoate -> ADP + Dethiobiotin + 3 H+ + phosphate  (cytoplasm)
   Genes: 585538.3.1407.peg

4. Biotin synthase (BTS4), EC 2.8.1.6
   S-Adenosyl-L-methionine + Dethiobiotin + Sulfur -> Biotin + 5-Deoxyadenosine + H+ + L-methionine  (cytoplasm)
   Genes: 585538.3.1412.peg

5. Biotin sulfoxide reductase (BSORx), EC 1.-.-.-
   d-biotin d-sulfoxide + H+ + NADH -> Biotin + H2O + NAD+  (cytoplasm)
   Genes: HMPREF0462_RS05135 or HMPREF0462_RS05140

6. Biotin sulfoxide reductase (BSORy), EC 1.-.-.-
   d-biotin d-sulfoxide + H+ + NADPH -> Biotin + H2O + NADP+  (cytoplasm)
   Genes: HMPREF0462_RS05135 or HMPREF0462_RS05140

7. biotin-carboxyl-carrier-protein:carbon-dioxide ligase (ADP-forming) (BTNCLi)
   Holocarboxylase (biotin covalent bound to Lys residue of apoC) + ATP + Bicarbonate -> ADP + Carboxybiotin-carboxyl-carrier protein + H+ + phosphate  (cytoplasm)
   Genes: HMPREF0462_RS05320 and unknown genes and HMPREF0462_RS05325

8. Malonyl-CoA methyltransferase BioC (MALCOAMT), EC 2.1.1.197
   S-Adenosyl-L-methionine + Malonyl-CoA -> S-Adenosyl-L-homocysteine + Malonyl-CoA methyl ester  (cytoplasm)
   Genes: 585538.3.1302_2.peg

Genes: 585538.3.1055.peg, HMPREF0462_RS05135, HMPREF0462_RS05140, HMPREF0462_RS05320, HMPREF0462_RS05325, 585538.3.1412.peg, 585538.3.1407.peg, 585538.3.1302_2.peg